Anaplerotic Reactions in an organism or community that the file does not name
Subsystem of P3_C5 (Mvgnu/glyclact), a genome-scale metabolic model of an organism or community that the file does not name. It holds 4 reactions and 5 genes.
The model file names no subsystems; reactions are grouped by the subsystem or pathway that their identifiers have in BiGG, VMH, KEGG or MetaCyc, so a group may be only a fragment of its pathway.

reaction | equation | compartment | EC | gene rule | PMID
ME2: Malic enzyme (NADP) | L-Malate + NADP+ -> CO2 + NADPH + Pyruvate | cytosol | 1.1.1.40 | BDJHCADA_06173 | -
PPA: Inorganic diphosphatase | H2O + Diphosphate -> H+ + 2 Phosphate | cytosol | 3.6.1.1 | BDJHCADA_00618 or BDJHCADA_03143 or BDJHCADA_04471 | -
PPA2: Inorganic triphosphatase | H2O + Inorganic triphosphate -> H+ + Phosphate + Diphosphate | cytosol | 3.6.1.25 | BDJHCADA_00618 | -
PPC: Phosphoenolpyruvate carboxylase | CO2 + H2O + Phosphoenolpyruvate -> H+ + Oxaloacetate + Phosphate | cytosol | 4.1.1.31 | BDJHCADA_05427 | -

Genes: BDJHCADA_06173, BDJHCADA_00618, BDJHCADA_03143, BDJHCADA_04471, BDJHCADA_05427